One subsystem of Neuro SBML fbc format (chaplenf/microBiome-v2.1), a genome-scale metabolic model of an organism or community that the file does not name: 58 reactions and 34 genes.
The model file names no subsystems; reactions are grouped by the subsystem or pathway that their identifiers have in BiGG, VMH, KEGG or MetaCyc, so a group may be only a fragment of its pathway.

1. Adenosine 5'-monophosphate phosphohydrolase, EC 3.1.3.5
   H2O + AMP -> Phosphate + H+ + Adenosine  (cytosol)
   Genes: peg__SBML_DOT__922 [peg_._922]

2. ATP:adenosine 5'-phosphotransferase, EC 2.7.1.20, 2.7.1.74
   ATP + Adenosine <-> ADP + AMP  (cytosol)
   Genes: peg__SBML_DOT__594 [peg_._594]

3. Guanosine 5'-triphosphate pyrophosphohydrolase, EC 3.6.1.19, 3.6.1.8
   H2O + GTP -> PPi + GMP  (cytosol)
   Genes: peg__SBML_DOT__265 [peg_._265]

4. Guanosine 5'-monophosphate phosphohydrolase, EC 3.1.3.5
   H2O + GMP -> Phosphate + H+ + Guanosine  (cytosol)
   Genes: peg__SBML_DOT__922 [peg_._922]

5. ATP:(d)GMP phosphotransferase, EC 2.7.4.8
   ATP + GMP <-> ADP + GDP  (cytosol)
   Genes: peg__SBML_DOT__2155 [peg_._2155]

6. GTP pyrophosphate-lyase (cyclizing), EC 4.6.1.1, 4.6.1.2
   GTP -> PPi + cGMP  (cytosol)
   Genes: peg__SBML_DOT__1247 [peg_._1247]

7. XTP pyrophosphohydrolase, EC 3.6.1.-, 3.6.1.19, 3.6.1.66
   H2O + XTP -> PPi + XMP  (cytosol)
   Genes: peg__SBML_DOT__265 [peg_._265]

8. Xanthosine 5'-phosphate phosphohydrolase, EC 3.1.3.5
   H2O + XMP <-> Phosphate + H+ + Xanthosine  (cytosol)
   Genes: peg__SBML_DOT__922 [peg_._922]

9. IMP:NAD+ oxidoreductase, EC 1.1.1.205
   H2O + NADH_C21H27N7O14P2 + IMP <-> NADH + H+ + XMP  (cytosol)
   Genes: peg__SBML_DOT__95 [peg_._95] and peg__SBML_DOT__508 [peg_._508]

10. Xanthosine-5'-phosphate:L-glutamine amido-ligase (AMP-forming), EC 6.3.5.2
   H2O + ATP + L-Glutamine + XMP -> PPi + AMP + L-Glutamate + H+ + GMP  (cytosol)
   Genes: peg__SBML_DOT__94 [peg_._94]

11. ATP:nucleoside-diphosphate phosphatransferase, EC 2.7.4.6
   ADP + dIDP <-> ATP + dITP  (cytosol)
   Genes: peg__SBML_DOT__139 [peg_._139]

12. 2'-Deoxyinosine-5'-triphosphate pyrophosphohydrolase, EC 3.6.1.-, 3.6.1.19
   H2O + dITP -> PPi + dIMP  (cytosol)
   Genes: peg__SBML_DOT__265 [peg_._265]

13. 1-(5'-Phosphoribosyl)-5-amino-4-imidazolecarboxamide:pyrophosphate, EC 2.4.2.7
   PRPP + 5-Amino-4-imidazolecarboxyamide -> PPi + AICAR  (cytosol)
   Genes: peg__SBML_DOT__174 [peg_._174]

14. 10-Formyltetrahydrofolate:5'-phosphoribosyl-5-amino-4-, EC 2.1.2.3
   10-Formyltetrahydrofolate + AICAR <-> Tetrahydrofolate + FAICAR  (cytosol)
   Genes: peg__SBML_DOT__849 [peg_._849]

15. 10-Formyltetrahydrofolate:5'-phosphoribosylglycinamide, EC 2.1.2.2
   10-Formyltetrahydrofolate + GAR <-> H+ + Tetrahydrofolate + N-Formyl-GAR  (cytosol)
   Genes: peg__SBML_DOT__87 [peg_._87]

16. 5'-Phosphoribosylformylglycinamide:L-glutamine amido-ligase, EC 6.3.5.3
   H2O + ATP + L-Glutamine + N-Formyl-GAR -> ADP + Phosphate + L-Glutamate + H+ + 5'-Phosphoribosylformylglycinamidine  (cytosol)
   Genes: peg__SBML_DOT__19 [peg_._19]

17. 2-(Formamido)-N1-(5-phosphoribosyl)acetamidine cyclo-ligase, EC 6.3.3.1
   ATP + 5'-Phosphoribosylformylglycinamidine <-> ADP + Phosphate + H+ + AIR  (cytosol)
   Genes: peg__SBML_DOT__88 [peg_._88]

18. 5-amino-1-(5-phospho-D-ribosyl)imidazole:carbon-dioxide ligase, EC 6.3.4.18
   ATP + H2CO3 + AIR -> ADP + Phosphate + 2 H+ + 5-phosphoribosyl-5-carboxyaminoimidazole  (cytosol)
   Genes: peg__SBML_DOT__840 [peg_._840]

19. 5-carboxyamino-1-(5-phospho-D-ribosyl)imidazole carboxymutase, EC 5.4.99.18
   H+ + 5-phosphoribosyl-5-carboxyaminoimidazole <-> 5'-Phosphoribosyl-4-carboxy-5-aminoimidazole  (cytosol)
   Genes: peg__SBML_DOT__841 [peg_._841]

20. 1-(5-Phospho-D-ribosyl)-5-amino-4-imidazolecarboxylate carboxy-lyase, EC 4.1.1.21
   H+ + 5'-Phosphoribosyl-4-carboxy-5-aminoimidazole -> CO2 + AIR  (cytosol)
   Genes: peg__SBML_DOT__840 [peg_._840] and peg__SBML_DOT__841 [peg_._841]

21. 1-(5-Phosphoribosyl)-5-amino-4-carboxyimidazole:L-aspartate ligase, EC 6.3.2.6
   ATP + L-Aspartate + 5'-Phosphoribosyl-4-carboxy-5-aminoimidazole -> ADP + Phosphate + 2 H+ + SAICAR  (cytosol)
   Genes: peg__SBML_DOT__839 [peg_._839]

22. 1-(5'-Phosphoribosyl)-5-amino-4-(N-succinocarboxamide)-imidazole, EC 4.3.2.2
   SAICAR <-> Fumarate + AICAR  (cytosol)
   Genes: peg__SBML_DOT__1868 [peg_._1868]

23. N6-(1,2-Dicarboxyethyl)AMP AMP-lyase, EC 4.3.2.2
   Adenylosuccinate <-> AMP + Fumarate  (cytosol)
   Genes: peg__SBML_DOT__1868 [peg_._1868]

24. IMP 1,2-hydrolase (decyclizing), EC 2.1.2.3, 3.5.4.10
   H2O + IMP <-> FAICAR  (cytosol)
   Genes: peg__SBML_DOT__849 [peg_._849]

25. ADP-ribose ribophosphohydrolase, EC 3.6.1.-, 3.6.1.13, 3.6.1.21
   H2O + ADPribose <-> AMP + ribose-5-phosphate  (cytosol)
   Genes: peg__SBML_DOT__2360 [peg_._2360]

26. ATP pyrophosphate-lyase (cyclizing), EC 4.6.1.1
   ATP -> PPi + cAMP  (cytosol)
   Genes: peg__SBML_DOT__90 [peg_._90] or peg__SBML_DOT__1247 [peg_._1247]

27. rxn04456, EC 4.1.1.-
   H+ + 5-Hydroxy-2-oxo-4-ureido-2,5-dihydro-1H-imidazole-5-carboxylate -> CO2 + Allantoin  (cytosol)

28. rxn04457
   H+ + 5-Hydroxy-2-oxo-4-ureido-2,5-dihydro-1H-imidazole-5-carboxylate -> CO2 + (R)-Allantoin  (cytosol)

29. ATP phosphohydrolase (protein-secreting), EC 3.6.1.15, 3.6.1.3, 3.6.1.5
   H2O + ATP -> ADP + Phosphate + H+  (cytosol)

30. AMP:pyrophosphate phosphoribosyltransferase, EC 2.4.2.7, 2.4.2.8
   PRPP + Adenine -> PPi + AMP  (cytosol)
   Genes: peg__SBML_DOT__174 [peg_._174]

31. ATP:nucleoside-diphosphate phosphatransferase, EC 2.7.4.6
   ATP + GDP -> ADP + GTP  (cytosol)
   Genes: peg__SBML_DOT__139 [peg_._139]

32. ATP:AMP phosphotransferase, EC 2.7.4.3
   ATP + AMP <-> 2 ADP  (cytosol)
   Genes: peg__SBML_DOT__1854 [peg_._1854]

33. P1,P4-Bis(5'-nucleosyl)-tetraphosphate nucleotidebisphosphohydrolase, EC 3.6.1.41
   H2O + AppppA -> 2 ADP  (cytosol)
   Genes: peg__SBML_DOT__596 [peg_._596]

34. ATP:sulfate adenylyltransferase, EC 2.7.7.4
   ATP + Sulfate + H+ <-> PPi + APS  (cytosol)
   Genes: peg__SBML_DOT__829 [peg_._829] and peg__SBML_DOT__830 [peg_._830]

35. 5-Phosphoribosylamine:pyrophosphate phosphoribosyltransferase, EC 2.4.2.14
   H2O + L-Glutamine + PRPP -> PPi + L-Glutamate + 5-Phosphoribosylamine  (cytosol)
   Genes: peg__SBML_DOT__677 [peg_._677]

36. 5-Phospho-D-ribosylamine:glycine ligase (ADP-forming), EC 6.3.4.13
   ATP + Glycine + 5-Phosphoribosylamine -> ADP + Phosphate + H+ + GAR  (cytosol)
   Genes: peg__SBML_DOT__850 [peg_._850]

37. Ribonucleotide reductase: ADP, EC 1.17.4.1
   ADP + trdrd -> H2O + dADP + trdox  (cytosol)
   Genes: peg__SBML_DOT__2315 [peg_._2315] and peg__SBML_DOT__2316 [peg_._2316]

38. dATP:pyruvate O2-phosphotransferase, EC 2.7.1.40
   Pyruvate + dATP <-> Phosphoenolpyruvate + dADP  (cytosol)
   Genes: peg__SBML_DOT__311 [peg_._311]

39. dGTP:pyruvate O2-phosphotransferase, EC 2.7.1.40
   Pyruvate + dGTP <-> Phosphoenolpyruvate + dGDP  (cytosol)
   Genes: peg__SBML_DOT__311 [peg_._311]

40. ATP:nucleoside-diphosphate phosphatransferase, EC 2.7.4.6
   ATP + dGDP -> ADP + dGTP  (cytosol)
   Genes: peg__SBML_DOT__139 [peg_._139] and peg__SBML_DOT__311 [peg_._311]

41. 2'-Deoxyguanosine 5'-triphosphate pyrophosphohydrolase, EC 3.6.1.-, 3.6.1.19
   H2O + dGTP -> PPi + dGMP  (cytosol)
   Genes: peg__SBML_DOT__265 [peg_._265]

42. 2'-Deoxyguanosine 5'-monophosphate phosphohydrolase, EC 3.1.3.5
   H2O + dGMP -> Phosphate + H+ + Deoxyguanosine  (cytosol)
   Genes: peg__SBML_DOT__922 [peg_._922]

43. dGTP triphosphohydrolase, EC 3.1.5.1
   H2O + dGTP <-> H+ + Deoxyguanosine + Triphosphate  (cytosol)
   Genes: peg__SBML_DOT__1898 [peg_._1898]

44. ATP:deoxyguanosine 5'-phosphotransferase, EC 2.7.1.113
   ATP + Deoxyguanosine <-> ADP + dGMP  (cytosol)
   Genes: peg__SBML_DOT__71 [peg_._71]

45. ATP:(d)GMP phosphotransferase, EC 2.7.4.12, 2.7.4.8
   ATP + dGMP -> ADP + dGDP  (cytosol)
   Genes: peg__SBML_DOT__2155 [peg_._2155]

46. ATP:nucleoside-diphosphate phosphatransferase, EC 2.7.4.6
   ATP + dADP -> ADP + dATP  (cytosol)
   Genes: peg__SBML_DOT__139 [peg_._139] and peg__SBML_DOT__311 [peg_._311]

47. ATP:AMP phosphotransferase, EC 2.7.4.11, 2.7.4.3
   ATP + dAMP <-> ADP + dADP  (cytosol)
   Genes: peg__SBML_DOT__1854 [peg_._1854]

48. Ribonucleotide reductase: GDP, EC 1.17.4.1
   GDP + trdrd -> H2O + dGDP + trdox  (cytosol)
   Genes: peg__SBML_DOT__2315 [peg_._2315] and peg__SBML_DOT__2316 [peg_._2316]

49. ADPribose ribophosphohydrolase, EC 3.6.1.-, 3.6.1.13, 3.6.1.21
   H2O + ADPribose -> AMP + ribose-5-phosphate  (cytosol)
   Genes: peg__SBML_DOT__2360 [peg_._2360]

50. ATP:GTP 3'-pyrophosphotransferase, EC 2.7.6.5
   ATP + GTP <-> AMP + Guanosine 5'-triphosphate,3'-diphosphate  (cytosol)
   Genes: peg__SBML_DOT__354 [peg_._354]

51. Guanosine 3'-diphosphate 5'-triphosphate 5'-phosphohydrolase, EC 3.6.1.11, 3.6.1.40
   H2O + Guanosine 5'-triphosphate,3'-diphosphate -> Phosphate + H+ + Guanosine 3',5'-bis(diphosphate)  (cytosol)
   Genes: peg__SBML_DOT__1674 [peg_._1674]

52. Guanosine-3',5'-bis(diphosphate) 3'-pyrophosphohydrolase, EC 3.1.7.2
   H2O + Guanosine 3',5'-bis(diphosphate) -> PPi + GDP  (cytosol)
   Genes: peg__SBML_DOT__354 [peg_._354]

53. ATP:nucleoside-diphosphate phosphatransferase, EC 2.7.4.6
   ATP + IDP <-> ADP + ITP  (cytosol)
   Genes: peg__SBML_DOT__139 [peg_._139]

54. Inosine 5'-triphosphate pyrophosphohydrolase, EC 3.6.1.-, 3.6.1.19, 3.6.1.8
   H2O + ITP -> PPi + IMP  (cytosol)
   Genes: peg__SBML_DOT__265 [peg_._265]

55. Inosine 5'-monophosphate phosphohydrolase, EC 3.1.3.5, 3.1.3.99
   H2O + IMP -> Phosphate + H+ + Inosine  (cytosol)
   Genes: peg__SBML_DOT__922 [peg_._922]

56. IMP:L-aspartate ligase (GDP-forming), EC 6.3.4.4
   GTP + L-Aspartate + IMP -> Phosphate + GDP + 2 H+ + Adenylosuccinate  (cytosol)
   Genes: peg__SBML_DOT__1229 [peg_._1229]

57. 2'-Deoxyadenosine 5'-monophosphate phosphohydrolase, EC 3.1.3.5
   H2O + dAMP -> Phosphate + H+ + Deoxyadenosine  (cytosol)
   Genes: peg__SBML_DOT__922 [peg_._922]

58. ATP:deoxyadenosine 5'-phosphotransferase, EC 2.7.1.76
   ATP + Deoxyadenosine <-> ADP + dAMP  (cytosol)
   Genes: peg__SBML_DOT__71 [peg_._71]

Subsystem: Purine metabolism